One subsystem of Path2Models BMID000000142272, a genome-scale metabolic model of Francisella tularensis subsp. holarctica FSC200: 1 reaction and 2 genes.
The model assigns no subsystems; reactions are grouped by the KEGG pathway of their KEGG reaction, so a group may be only a fragment of its pathway. Arrows are two-way because the pipeline did not curate directions.

- 2-oxoglutarate + L-tyrosine zwitterion ⇌ 3-(4-hydroxyphenyl)pyruvate + L-glutamate in the intracellular. L-tyrosine:2-oxoglutarate aminotransferase (EC 2.6.1.1, 2.6.1.5, 2.6.1.57, 2.6.1.9), encoded by FTS_0376 or FTS_0783.

Subsystem: Novobiocin biosynthesis